YL2 (AGStecher/OMM12-Resource): NAD de novo biosynthesis III
Organism: Bifidobacterium animalis
4 reactions and 2 genes.

1. ATP:nicotinamide-nucleotide adenylyltransferase (rxn00105_c0), EC 2.7.7.18
   ATP + Nicotinamide ribonucleotide <=> NAD + PPi  (cytosol)
   Genes: QQQ90241_1

2. ATP:nicotinamide-nucleotide adenylyltransferase (rxn02155_c0), EC 2.7.7.18
   ATP + Nicotinate ribonucleotide <=> PPi + Deamido-NAD  (cytosol)
   Genes: QQQ90241_1

3. deamido-NAD+:ammonia ligase (AMP-forming) (rxn00138_c0), EC 6.3.5.1
   ATP + NH3 + Deamido-NAD => 2 H+ + NAD + AMP + PPi  (cytosol)
   Genes: QQQ89971_1

4. Deamido-NAD+:L-glutamine amido-ligase (AMP-forming) (rxn00190_c0), EC 6.3.5.1
   H2O + ATP + L-Glutamine + Deamido-NAD => 2 H+ + NAD + L-Glutamate + AMP + PPi  (cytosol)
   Genes: QQQ89971_1